Cardiolipin Biosynthesis CL(a-13:0/a-13:0/a-25:0/i-21:0)[rac] (SMP0541529)

Organism: Bos taurus
Category: Metabolite Pathway / Metabolic
Propagated by homology from SMP0356261

Reactions among these elements:
1. Dihydroxyacetone phosphate + NADH => Glycerol 3-phosphate + NAD; catalyst: Glycerol-3-phosphate dehydrogenase [NAD(+)], cytoplasmic (GPD1)
2. Anteisotridecanoyl-CoA + Glycerol 3-phosphate => Coenzyme A + LysoPA(a-13:0/0:0); catalyst: Glycerol-3-phosphate acyltransferase
3. LysoPA(a-13:0/0:0) + Anteisotridecanoyl-CoA => PA(a-13:0/a-13:0) + Coenzyme A; catalyst: 1-Acyl-sn-glycerol-3-phosphate acyltransferase epsilon
4. Cytidine triphosphate + PA(a-13:0/a-13:0) => Pyrophosphate + CDP-DG(a-13:0/a-13:0); catalyst: Phosphatidate cytidylyltransferase 2
5. CDP-DG(a-13:0/a-13:0) + Glycerol 3-phosphate => PGP(a-13:0/a-13:0) + Cytidine monophosphate; catalyst: CDP-diacylglycerol--glycerol-3-phosphate 3-phosphatidyltransferase, mitochondrial

Proteins:
Glycerol-3-phosphate dehydrogenase [NAD(+)], cytoplasmic (GPD1, Q5EA88); Glycerol-3-phosphate dehydrogenase [NAD(+)], cytoplasmic (GPD1, Q2HJE6); Phosphatidate cytidylyltransferase 2 (CDS2, A0JNC1); CDP-diacylglycerol--glycerol-3-phosphate 3-phosphatidyltransferase, mitochondrial (PGS1, Q2KJ28); Glycerol-3-phosphate acyltransferase; 1-Acyl-sn-glycerol-3-phosphate acyltransferase epsilon; Phosphatidylglycerophosphatase and protein-tyrosine phosphatase 1; Cardiolipin synthase

Genes in the diagram:
GPAM, AGPAT4, PTPMT1, CRLS1

Metabolites:
Anteisotridecanoyl-CoA; CDP-DG(a-13:0/a-13:0); CDP-DG(a-25:0/i-21:0); Coenzyme A; Cytidine monophosphate; Cytidine triphosphate; Dihydroxyacetone phosphate; Glycerol 3-phosphate; Hydrogen Ion; LysoPA(a-13:0/0:0); NAD; NADH; PA(a-13:0/a-13:0); PG(16:0/16:0); PGP(a-13:0/a-13:0); Phosphate; Pyrophosphate; Water

Summary:
Cardiolipin (CL) is an important component of the inner mitochondrial membrane where it constitutes about 20% of the total lipid composition. It is essential for the optimal function of numerous enzymes that are involved in mitochondrial energy metabolism (Wikipedia). Cardiolipin biosynthesis occurs mainly in the mitochondria, but there also exists an alternative synthesis route for CDP-diacylglycerol that takes place in the endoplasmic reticulum. This second route may supplement this pathway. All membrane-localized enzymes are coloured dark green in the image. First, dihydroxyacetone phosphate (or glycerone phosphate) from glycolysis is used by the cytosolic enzyme glycerol-3-phosphate dehydrogenase [NAD(+)] to synthesize sn-glycerol 3-phosphate. Second, the mitochondrial outer membrane enzyme glycerol-3-phosphate acyltransferase esterifies an acyl-group to the sn-1 position of sn-glycerol 3-phosphate to form 1-acyl-sn-glycerol 3-phosphate (lysophosphatidic acid or LPA). Third, the enzyme 1-acyl-sn-glycerol-3-phosphate acyltransferase converts LPA into phosphatidic acid (PA or 1,2-diacyl-sn-glycerol 3-phosphate) by esterifying an acyl-group to the sn-2 position of the glycerol backbone. PA is then transferred to the inner mitochondrial membrane to continue cardiolipin synthesis. Fourth, magnesium-dependent phosphatidate cytidylyltransferase catalyzes the conversion of PA into CDP-diacylglycerol. Fifth, CDP-diacylglycerol--glycerol-3-phosphate 3-phosphatidyltransferase synthesizes phosphatidylglycerophosphate (PGP). Sixth, phosphatidylglycerophosphatase and protein-tyrosine phosphatase dephosphorylates PGP to form phosphatidylglycerol (PG). Last, cardiolipin synthase catalyzes the synthesis of cardiolipin by transferring a phosphatidyl group from a second CDP-diacylglycerol to PG. It requires a divalent metal cation cofactor.

References:
PMID 16305752, PMID 16276094, PMID 19393038